Purine catabolism in an organism or community that the file does not name
Subsystem of Skeletal Muscle ['T1(81375)'] (ACabbia/tissueModels-distance), a genome-scale metabolic model of an organism or community that the file does not name. It holds 7 reactions and 13 genes.
The model file names no subsystems; reactions are grouped by the subsystem or pathway that their identifiers have in BiGG, VMH, KEGG or MetaCyc, so a group may be only a fragment of its pathway.

- H2O + diphosphate(3-) -> H+ + 2 phosphate in the peroxisome. Pyrophosphate phosphohydrolase EC:3.6.1.1, encoded by HGNC:28883 or HGNC:30042 or HGNC:9226.
- AMP(2-) + H2O -> adenosine + phosphate in the mitochondrion. Adenosine 5-monophosphate phosphohydrolase Purine metabolism EC:3.1.3.5, encoded by HGNC:15769 or HGNC:17144 or HGNC:17818 or HGNC:17820 or HGNC:17819 or HGNC:38831 or HGNC:8021 or HGNC:8022.
- AMP(2-) + diphosphate(3-) <-> adenine + 5-O-phosphonato-alpha-D-ribofuranosyl diphosphate(5-) in the extracellular space. AMP:pyrophosphate phosphoribosyltransferase Purine metabolism EC:2.4.2.7 (EC 2.4.2.8), encoded by HGNC:626.
- GTP(4-) + H2O -> GMP(2-) + H+ + diphosphate(3-) in the cytoplasm. Guanosine 5-triphosphate pyrophosphohydrolase Purine metabolism EC:3.6.1.19, encoded by HGNC:6176.
- AMP(2-) [peroxisome] + ATP(4-) [cytoplasm] <-> AMP(2-) [cytoplasm] + ATP(4-) [peroxisome]. Mitochondrial Carrier (MC) TCDB:2.A.29.20.1, no gene assigned.
- ADP(3-) [cytoplasm] + ATP(4-) [peroxisome] <-> ADP(3-) [peroxisome] + ATP(4-) [cytoplasm]. Utilized transport (EC 2.7.4.6), no gene assigned.
- ATP(4-) [cytoplasm] + phosphate [mitochondrion] -> ATP(4-) [mitochondrion] + phosphate [cytoplasm]. Facilitated diffusion, no gene assigned.

Genes: HGNC:28883, HGNC:30042, HGNC:9226, HGNC:15769, HGNC:17144, HGNC:17818, HGNC:17820, HGNC:17819, HGNC:38831, HGNC:8021, HGNC:8022, HGNC:626, HGNC:6176